Galactose metabolism - Nostoc sp. PCC 7120
KEGG pathway ana00052
Organism: Nostoc sp. PCC 7120 (Prokaryotes > Bacteria > Cyanobacteriota > Nostoc)
Genes are placed on KEGG's reference pathway by orthology. The organism may not use every step.
Class: Metabolism > Carbohydrate metabolism

[Reactions]
* UDP-alpha-D-galactose <=> UDP-glucose. UDP-glucose <=> UDP-alpha-D-galactose (R00291, EC 5.1.3.2). Catalysed by UDP-glucose 4-epimerase: all2853, all4713.
* D-Tagatose 6-phosphate <=> D-Tagatose 1,6-bisphosphate. D-Tagatose 6-phosphate + ATP <=> D-Tagatose 1,6-bisphosphate + ADP (R03236, EC 2.7.1.11). Catalysed by ATP-dependent phosphofructokinase / diphosphate-dependent phosphofructokinase: all7335, alr1913.
* alpha-D-Glucose <=> alpha-D-Glucose 6-phosphate. ATP + alpha-D-Glucose <=> ADP + alpha-D-Glucose 6-phosphate (R01786, EC 2.7.1.2). Catalysed by glucokinase: alr2973; glucokinase: all5002, alr1982.
* Sucrose => D-Glucose + D-Fructose. Sucrose + H2O <=> D-Fructose + D-Glucose (R00801, EC 3.2.1.20). Catalysed by alpha-glucosidase: alr4773, alr5331.
* D-Glucose 1-phosphate <=> UDP-glucose. UTP + D-Glucose 1-phosphate <=> Diphosphate + UDP-glucose (R00289, EC 2.7.7.9). Catalysed by UTP--glucose-1-phosphate uridylyltransferase: all3274.
